AGORA2 Salmonella enterica subsp enterica serovar Paratyphi A str GXS2268: Aminosugar metabolism
Organism: Salmonella enterica subsp enterica serovar Paratyphi A str GXS2268
17 reactions and 16 genes.

1. N-Acetylglucosamine Kinase, EC 2.7.1.59
   N-acetyl-D-glucosamine + ATP → N-acetyl-D-glucosamine 6-phosphate(2-) + ADP + H+  (cytosol)

2. N-Acetylglucosamine-6-Phosphate Deacetylase, EC 3.5.1.25
   N-acetyl-D-glucosamine 6-phosphate(2-) + H2O → Acetate + D-Glucosamine 6-phosphate  (cytosol)
   Genes: GXSPA_RS16070

3. Glucosamine-6-Phosphate Deaminase, EC 3.5.99.6
   D-Glucosamine 6-phosphate + H2O → D-Fructose 6-phosphate + Ammonium  (cytosol)
   Genes: GXSPA_RS16065

4. Glutamine-Fructose-6-Phosphate Transaminase, EC 2.6.1.16
   D-Fructose 6-phosphate + L-glutamine → D-Glucosamine 6-phosphate + L-glutamate  (cytosol)
   Genes: 1072568.3.3889.peg

5. N-acetylmannosamine 6-phosphate epimerase, EC 5.1.3.9
   N-acetyl-D-mannosamine 6-phosphate(2-) ⇌ N-acetyl-D-glucosamine 6-phosphate(2-)  (cytosol)
   Genes: GXSPA_RS14555 or GXSPA_RS21335

6. N-Acetylneuraminate lyase, EC 4.1.3.3
   N-acetylneuraminate → N-acetyl-D-mannosamine + Pyruvate  (cytosol)
   Genes: GXSPA_RS21345

7. N-Acetyl-D-Mannosamine Kinase, EC 2.7.1.60
   N-acetyl-D-mannosamine + ATP → N-acetyl-D-mannosamine 6-phosphate(2-) + ADP + H+  (cytosol)
   Genes: GXSPA_RS21330

8. UDP-N-acetyl-D-glucosamine 2-epimerase (Hydrolysis), EC 3.2.1.183, 5.1.3.14, 5.1.3.7
   H2O + UDP-N-acetyl-alpha-D-glucosamine(2-) ⇌ N-acetyl-D-mannosamine + H+ + UDP  (cytosol)
   Genes: GXSPA_RS23785

9. CDPglucose 4,6-hydro-lyase, EC 4.2.1.45
   CDPglucose → CDP-4-dehydro-6-deoxy-D-glucose + H2O  (cytosol)
   Genes: GXSPA_RS10360

10. Hexokinase (D-Glucosamine:ATP), EC 2.7.1.1, 2.7.1.8
   ATP + D-Glucosamine → ADP + D-Glucosamine 6-phosphate + H+  (cytosol)

11. UDP-N-Acetylglucosamine Diphosphorylase, EC 2.7.7.23
   N-Acetyl-D-glucosamine 1-phosphate + H+ + UTP → Diphosphate + UDP-N-acetyl-alpha-D-glucosamine(2-)  (cytosol)
   Genes: 1072568.3.3890_5_4.peg

12. UDP-N-acetylglucosamine 2-epimerase, EC 5.1.3.14
   UDP-N-acetyl-alpha-D-glucosamine(2-) ⇌ UDP-N-acetyl-D-mannosamine  (cytosol)
   Genes: GXSPA_RS23785

13. UDP-N-acetyl-D-mannosamine oxidoreductase, EC 1.1.1.336
   H2O + 2 NAD+ + UDP-N-acetyl-D-mannosamine → 3 H+ + 2 NADH + UDP-N-acetyl-D-mannosaminouronate  (cytosol)
   Genes: GXSPA_RS23790

14. UDP-N-Acetylglucosamine 4-Epimerase, EC 5.1.3.7
   UDP-N-acetyl-alpha-D-glucosamine(2-) ⇌ UDP-N-acetyl-D-galactosamine(2-)  (cytosol)
   Genes: GXSPA_RS15700 or (GXSPA_RS10370 or GXSPA_RS15700)

15. UDP-N-acetylglucosamine acyltransferase, EC 2.3.1.129
   (R)-3-Hydroxytetradecanoyl-[acyl-carrier protein] + UDP-N-acetyl-alpha-D-glucosamine(2-) ⇌ acyl carrier protein + UDP-3-O-(3-hydroxytetradecanoyl)-N-acetylglucosamine  (cytosol)
   Genes: GXSPA_RS07965

16. UDP-N-acetylglucosamine 1-carboxyvinyltransferase (EC 2.5.1.7)
   Phosphoenolpyruvate + UDP-N-acetyl-alpha-D-glucosamine(2-) ⇌ phosphate + UDP-N-acetyl-3-O-(1-carboxyvinyl)-D-glucosamine  (cytosol)
   Genes: GXSPA_RS21190

17. UDPgalactopyranose mutase, EC 5.4.99.9
   UDP-D-galactose(2-) → UDP-D-galacto-1,4-furanose  (cytosol)
   Genes: GXSPA_RS15905